allOutput (diCenzo-GC/S_meliloti_pSymA_swapping): Reactions with no subsystem (part 3 of 4)
Organism: an organism or community that the file does not name
449 reactions and 371 genes.

reaction | equation | compartment | EC | gene rule | PMID
rxn04016_c0: S-adenosyl-L-methionine:(E)-prop-1-ene-1,2,3-tricarboxylate | S-Adenosyl-L-methionine + trans-Aconitate <=> S-Adenosyl-homocysteine + (E)-3-(Methoxycarbonyl)pent-2-enedioate | cytosol | 2.1.1.144 | Annotation_Ak83.CDS.11494 | -
rxn04046_c0: S-adenosyl-L-methionine:cobalt-factor-II C20-methyltransferase | S-Adenosyl-L-methionine + Cobalt-precorrin 2 <=> H+ + S-Adenosyl-homocysteine + Cobalt-precorrin 3 | cytosol | 2.1.1.151 | Annotation_Ak83.CDS.13784 | -
rxn08552_c0: glycerol-3-phosphate acyltransferase (C18:1) | Octadecenoyl-ACP + Glycerol-3-phosphate => ACP + 1-octadec-11-enoyl-sn-glycerol 3-phosphate | cytosol | 2.3.1.15 | Annotation_Ak83.CDS.4740 and Annotation_Ak83.CDS.11835 | -
rxn08802_c0: Lysophospholipase L1 (2-acylglycerophosphotidate, n-C18:1) (periplasm) | H2O + 1-octadec-11-enoyl-sn-glycerol 3-phosphate <=> H+ + octadecenoate + Glycerol-3-phosphate | cytosol | 3.1.1.5 | Annotation_Ak83.CDS.13685 or Annotation_Ak83.CDS.12991 | -
rxn08546_c0: glycerol-3-phosphate acyltransferase (C12:0) | Glycerol-3-phosphate + Dodecanoyl-ACP => ACP + 1-dodecanoyl-sn-glycerol 3-phosphate | cytosol | 2.3.1.15 | Annotation_Ak83.CDS.4740 and Annotation_Ak83.CDS.11835 | -
rxn08083_c0: 1-tetradecanoyl-sn-glycerol 3-phosphate O-acyltransferase (n-C12:0) | Dodecanoyl-ACP + 1-dodecanoyl-sn-glycerol 3-phosphate => ACP + 1,2-didodecanoyl-sn-glycerol 3-phosphate | cytosol | 2.3.1.51 | Annotation_Ak83.CDS.10945 or Annotation_Ak83.CDS.10858 | -
rxn08796_c0: Lysophospholipase L1 (2-acylglycerophosphotidate, n-C12:0) (periplasm) | H2O + 1-dodecanoyl-sn-glycerol 3-phosphate <=> H+ + Glycerol-3-phosphate + ddca | cytosol | 3.1.1.5 | Annotation_Ak83.CDS.13685 or Annotation_Ak83.CDS.12991 | -
rxn08547_c0: glycerol-3-phosphate acyltransferase (C14:0) | Myristoyl-ACP + Glycerol-3-phosphate => ACP + 1-tetradecanoyl-sn-glycerol 3-phosphate | cytosol | 2.3.1.15 | Annotation_Ak83.CDS.4740 and Annotation_Ak83.CDS.11835 | -
rxn08797_c0: Lysophospholipase L1 (2-acylglycerophosphotidate, n-C14:0) (periplasm) | H2O + 1-tetradecanoyl-sn-glycerol 3-phosphate <=> H+ + Myristic acid + Glycerol-3-phosphate | cytosol | 3.1.1.5 | Annotation_Ak83.CDS.13685 or Annotation_Ak83.CDS.12991 | -
rxn08548_c0: glycerol-3-phosphate acyltransferase (C14:1) | Tetradecenoyl-ACP + Glycerol-3-phosphate => ACP + 1-tetradec-7-enoyl-sn-glycerol 3-phosphate | cytosol | 2.3.1.15 | Annotation_Ak83.CDS.4740 and Annotation_Ak83.CDS.11835 | -
rxn08085_c0: 1-tetradec-7-enoyl-sn-glycerol 3-phosphate O-acyltransferase (n-C14:1) | Tetradecenoyl-ACP + 1-tetradec-7-enoyl-sn-glycerol 3-phosphate => ACP + 1,2-ditetradec-7-enoyl-sn-glycerol 3-phosphate | cytosol | 2.3.1.51 | Annotation_Ak83.CDS.10945 or Annotation_Ak83.CDS.10858 | -
rxn08296_c0: diacylglycerol kinase (n-C14:1) | ATP + 1,2-Diacyl-sn-glycerol ditetradec-7-enoyl <=> ADP + 1,2-ditetradec-7-enoyl-sn-glycerol 3-phosphate | cytosol | 2.7.1.107 | Annotation_Ak83.CDS.12604 | -
rxn08308_c0: CDP-diacylglycerol synthetase (n-C14:1) | 1,2-ditetradec-7-enoyl-sn-glycerol 3-phosphate + CTP <=> PPi + CDP-1,2-ditetradec-7-enoylglycerol | cytosol | 2.7.7.41 | Annotation_Ak83.CDS.10946 or Annotation_Ak83.CDS.12121 | -
rxn09110_c0: Phosphatidylglycerol synthase (n-C14:1) | Glycerol-3-phosphate + CDP-1,2-ditetradec-7-enoylglycerol <=> CMP + Phosphatidylglycerophosphate ditetradec-7-enoyl | cytosol | 2.7.8.5 | Annotation_Ak83.CDS.10944 or Annotation_Ak83.CDS.11783 | -
rxn09103_c0: phosphatidylglycerol phosphate phosphatase (n-C14:1) | H2O + Phosphatidylglycerophosphate ditetradec-7-enoyl => H+ + Phosphate + Phosphatidylglycerol ditetradec-7-enoyl | cytosol | 3.1.3.27 | Annotation_Ak83.CDS.14113 | -
rxn09207_c0: Phosphatidylserine syntase (n-C14:1) | L-Serine + CDP-1,2-ditetradec-7-enoylglycerol => H+ + CMP + phosphatidylserine ditetradec-7-enoyl | cytosol | 2.7.8.8 | Annotation_Ak83.CDS.11735 | -
rxn09199_c0: Phosphatidylserine decarboxylase (n-C14:1) | 2 H+ + phosphatidylserine ditetradec-7-enoyl <=> CO2 + phosphatidylethanolamine ditetradec-7-enoyl | cytosol | 4.1.1.65 | Annotation_Ak83.CDS.11734 | -
rxn08798_c0: Lysophospholipase L1 (2-acylglycerophosphotidate, n-C14:1) (periplasm) | H2O + 1-tetradec-7-enoyl-sn-glycerol 3-phosphate => tetradecenoate + H+ + Glycerol-3-phosphate | cytosol | 3.1.1.5 | Annotation_Ak83.CDS.13685 or Annotation_Ak83.CDS.12991 | -
rxn08549_c0: glycerol-3-phosphate acyltransferase (C16:0) | Palmitoyl-ACP + Glycerol-3-phosphate => ACP + 1-hexadecanoyl-sn-glycerol 3-phosphate | cytosol | 2.3.1.15 | Annotation_Ak83.CDS.4740 and Annotation_Ak83.CDS.11835 | -
rxn08086_c0: 1-hexadecanoyl-sn-glycerol 3-phosphate O-acyltransferase (n-C16:0) | Palmitoyl-ACP + 1-hexadecanoyl-sn-glycerol 3-phosphate => ACP + 1,2-dihexadecanoyl-sn-glycerol 3-phosphate | cytosol | 2.3.1.51 | Annotation_Ak83.CDS.10945 or Annotation_Ak83.CDS.10858 | -
rxn08297_c0: diacylglycerol kinase (n-C16:0) | ATP + 1,2-Diacyl-sn-glycerol dihexadecanoyl <=> ADP + 1,2-dihexadecanoyl-sn-glycerol 3-phosphate | cytosol | 2.7.1.107 | Annotation_Ak83.CDS.12604 | -
rxn08309_c0: CDP-diacylglycerol synthetase (n-C16:0) | 1,2-dihexadecanoyl-sn-glycerol 3-phosphate + CTP <=> PPi + CDP-1,2-dihexadecanoylglycerol | cytosol | 2.7.7.41 | Annotation_Ak83.CDS.10946 or Annotation_Ak83.CDS.12121 | -
rxn09111_c0: Phosphatidylglycerol synthase (n-C16:0) | Glycerol-3-phosphate + CDP-1,2-dihexadecanoylglycerol <=> CMP + Phosphatidylglycerophosphate dihexadecanoyl | cytosol | 2.7.8.5 | Annotation_Ak83.CDS.10944 or Annotation_Ak83.CDS.11783 | -
rxn09104_c0: phosphatidylglycerol phosphate phosphatase (n-C16:0) | H2O + Phosphatidylglycerophosphate dihexadecanoyl => H+ + Phosphate + Phosphatidylglycerol dihexadecanoyl | cytosol | 3.1.3.27 | Annotation_Ak83.CDS.14113 | -
rxn09208_c0: Phosphatidylserine syntase (n-C16:0) | L-Serine + CDP-1,2-dihexadecanoylglycerol => H+ + CMP + phosphatidylserine dihexadecanoyl | cytosol | 2.7.8.8 | Annotation_Ak83.CDS.11735 | -
rxn09200_c0: Phosphatidylserine decarboxylase (n-C16:0) | 2 H+ + phosphatidylserine dihexadecanoyl <=> CO2 + phosphatidylethanolamine dihexadecanoyl | cytosol | 4.1.1.65 | Annotation_Ak83.CDS.11734 | -
rxn08799_c0: Lysophospholipase L1 (2-acylglycerophosphotidate, n-C16:0) (periplasm) | H2O + 1-hexadecanoyl-sn-glycerol 3-phosphate <=> H+ + Palmitate + Glycerol-3-phosphate | cytosol | 3.1.1.5 | Annotation_Ak83.CDS.13685 or Annotation_Ak83.CDS.12991 | -
rxn08550_c0: glycerol-3-phosphate acyltransferase (C16:1) | Glycerol-3-phosphate + Hexadecenoyl-ACP => ACP + 1-hexadec-9-enoyl-sn-glycerol 3-phosphate | cytosol | 2.3.1.15 | Annotation_Ak83.CDS.4740 and Annotation_Ak83.CDS.11835 | -
rxn08087_c0: 1-hexadec-7-enoyl-sn-glycerol 3-phosphate O-acyltransferase (n-C16:1) | 1-hexadec-9-enoyl-sn-glycerol 3-phosphate + Hexadecenoyl-ACP => ACP + 1,2-dihexadec-9-enoyl-sn-glycerol 3-phosphate | cytosol | 2.3.1.51 | Annotation_Ak83.CDS.10945 or Annotation_Ak83.CDS.10858 | -
rxn08298_c0: diacylglycerol kinase (n-C16:1) | ATP + 1,2-Diacyl-sn-glycerol dihexadec-9-enoyl <=> ADP + 1,2-dihexadec-9-enoyl-sn-glycerol 3-phosphate | cytosol | 2.7.1.107 | Annotation_Ak83.CDS.12604 | -
rxn08310_c0: CDP-diacylglycerol synthetase (n-C16:1) | 1,2-dihexadec-9-enoyl-sn-glycerol 3-phosphate + CTP <=> PPi + CDP-1,2-dihexadec-9-enoylglycerol | cytosol | 2.7.7.41 | Annotation_Ak83.CDS.10946 or Annotation_Ak83.CDS.12121 | -
rxn09112_c0: Phosphatidylglycerol synthase (n-C16:1) | Glycerol-3-phosphate + CDP-1,2-dihexadec-9-enoylglycerol <=> CMP + Phosphatidylglycerophosphate dihexadec-9-enoyl | cytosol | 2.7.8.5 | Annotation_Ak83.CDS.10944 or Annotation_Ak83.CDS.11783 | -
rxn09105_c0: phosphatidylglycerol phosphate phosphatase (n-C16:1) | H2O + Phosphatidylglycerophosphate dihexadec-9-enoyl => H+ + Phosphate + Phosphatidylglycerol dihexadec-9-enoyl | cytosol | 3.1.3.27 | Annotation_Ak83.CDS.14113 | -
rxn09209_c0: Phosphatidylserine syntase (n-C16:1) | L-Serine + CDP-1,2-dihexadec-9-enoylglycerol => H+ + CMP + phosphatidylserine dihexadec-9-enoyl | cytosol | 2.7.8.8 | Annotation_Ak83.CDS.11735 | -
rxn09201_c0: Phosphatidylserine decarboxylase (n-C16:1) | 2 H+ + phosphatidylserine dihexadec-9-enoyl <=> CO2 + phosphatidylethanolamine dihexadec-9enoyl | cytosol | 4.1.1.65 | Annotation_Ak83.CDS.11734 | -
rxn08800_c0: Lysophospholipase L1 (2-acylglycerophosphotidate, n-C16:1) (periplasm) | H2O + 1-hexadec-9-enoyl-sn-glycerol 3-phosphate <=> H+ + Glycerol-3-phosphate + hexadecenoate | cytosol | 3.1.1.5 | Annotation_Ak83.CDS.13685 or Annotation_Ak83.CDS.12991 | -
rxn08551_c0: glycerol-3-phosphate acyltransferase (C18:0) | Octadecanoyl-ACP + Glycerol-3-phosphate => ACP + 1-octadecanoyl-sn-glycerol 3-phosphate | cytosol | 2.3.1.15 | Annotation_Ak83.CDS.4740 and Annotation_Ak83.CDS.11835 | -
rxn08801_c0: Lysophospholipase L1 (2-acylglycerophosphotidate, n-C18:0) (periplasm) | H2O + 1-octadecanoyl-sn-glycerol 3-phosphate <=> H+ + Glycerol-3-phosphate + ocdca | cytosol | 3.1.1.5 | Annotation_Ak83.CDS.13685 or Annotation_Ak83.CDS.12991 | -
rxn08557_c0: glycerol-3-phosphate dehydrogenase (menaquinone-8) | Glycerol-3-phosphate + Menaquinone 8 => Glycerone-phosphate + Menaquinol 8 | cytosol | 1.1.99.5 | Annotation_Ak83.CDS.13876 | -
rxn08817_c0: Lysophospholipase L2 (2-acylglycerophosphotidate, n-C12:0) | H2O + 2-dodecanoyl-sn-glycerol 3-phosphate <=> H+ + Glycerol-3-phosphate + ddca | cytosol | 3.1.1.5 | Annotation_Ak83.CDS.13685 or Annotation_Ak83.CDS.12991 | -
rxn08818_c0: Lysophospholipase L2 (2-acylglycerophosphotidate, n-C14:0) | H2O + 2-tetradecanoyl-sn-glycerol 3-phosphate <=> H+ + Myristic acid + Glycerol-3-phosphate | cytosol | 3.1.1.5 | Annotation_Ak83.CDS.13685 or Annotation_Ak83.CDS.12991 | -
rxn08820_c0: Lysophospholipase L2 (2-acylglycerophosphotidate, n-C16:0) | H2O + 2-hexadecanoyl-sn-glycerol 3-phosphate <=> H+ + Palmitate + Glycerol-3-phosphate | cytosol | 3.1.1.5 | Annotation_Ak83.CDS.13685 or Annotation_Ak83.CDS.12991 | -
rxn08821_c0: Lysophospholipase L2 (2-acylglycerophosphotidate, n-C16:1) | H2O + 2-hexadec-9-enoyl-sn-glycerol 3-phosphate <=> H+ + Glycerol-3-phosphate + hexadecenoate | cytosol | 3.1.1.5 | Annotation_Ak83.CDS.13685 or Annotation_Ak83.CDS.12991 | -
rxn08822_c0: Lysophospholipase L2 (2-acylglycerophosphotidate, n-C18:0) | H2O + 2-octadecanoyl-sn-glycerol 3-phosphate <=> H+ + Glycerol-3-phosphate + ocdca | cytosol | 3.1.1.5 | Annotation_Ak83.CDS.13685 or Annotation_Ak83.CDS.12991 | -
rxn08823_c0: Lysophospholipase L2 (2-acylglycerophosphotidate, n-C18:1) | H2O + 2-octadec-11-enoyl-sn-glycerol 3-phosphate <=> H+ + octadecenoate + Glycerol-3-phosphate | cytosol | 3.1.1.5 | Annotation_Ak83.CDS.13685 or Annotation_Ak83.CDS.12991 | -
rxn09109_c0: Phosphatidylglycerol synthase (n-C14:0) | Glycerol-3-phosphate + CDP-1,2-ditetradecanoylglycerol <=> CMP + Phosphatidylglycerophosphate ditetradecanoyl | cytosol | 2.7.8.5 | Annotation_Ak83.CDS.10944 or Annotation_Ak83.CDS.11783 | -
rxn09102_c0: phosphatidylglycerol phosphate phosphatase (n-C14:0) | H2O + Phosphatidylglycerophosphate ditetradecanoyl => H+ + Phosphate + Phosphatidylglycerol ditetradecanoyl | cytosol | 3.1.3.27 | Annotation_Ak83.CDS.14113 | -
rxn10202_c0: palmitoyl-glycerol-3-phosphate O-acyltransferase | Glycerol-3-phosphate + Palmitoyl-CoA => CoA + 1-hexadecanoyl-sn-glycerol 3-phosphate | cytosol | 2.3.1.15 | Annotation_Ak83.CDS.4740 and Annotation_Ak83.CDS.11835 | -
rxn10211_c0: palmitoyl-1-acylglycerol-3-phosphate O-acyltransferase | Palmitoyl-CoA + 1-hexadecanoyl-sn-glycerol 3-phosphate => CoA + 1,2-dihexadecanoyl-sn-glycerol 3-phosphate | cytosol | 2.3.1.51 | Annotation_Ak83.CDS.10945 or Annotation_Ak83.CDS.10858 | -
rxn10203_c0: myristoyl-glycerol-3-phosphate O-acyltransferase | Glycerol-3-phosphate + Myristoyl-CoA => CoA + 1-tetradecanoyl-sn-glycerol 3-phosphate | cytosol | 2.3.1.15 | Annotation_Ak83.CDS.4740 and Annotation_Ak83.CDS.11835 | -
rxn10212_c0: myristoyl-1-acylglycerol-3-phosphate O-acyltransferase | Myristoyl-CoA + 1-tetradecanoyl-sn-glycerol 3-phosphate => CoA + 1,2-ditetradecanoyl-sn-glycerol 3-phosphate | cytosol | 2.3.1.51 | Annotation_Ak83.CDS.10945 or Annotation_Ak83.CDS.10858 | -
rxn08307_c0: CDP-diacylglycerol synthetase (n-C14:0) | 1,2-ditetradecanoyl-sn-glycerol 3-phosphate + CTP <=> PPi + CDP-1,2-ditetradecanoylglycerol | cytosol | 2.7.7.41 | Annotation_Ak83.CDS.10946 or Annotation_Ak83.CDS.12121 | -
rxn09206_c0: Phosphatidylserine syntase (n-C14:0) | L-Serine + CDP-1,2-ditetradecanoylglycerol => H+ + CMP + phosphatidylserine ditetradecanoyl | cytosol | 2.7.8.8 | Annotation_Ak83.CDS.11735 | -
rxn09198_c0: Phosphatidylserine decarboxylase (n-C14:0) | 2 H+ + phosphatidylserine ditetradecanoyl <=> CO2 + phosphatidylethanolamine ditetradecanoyl | cytosol | 4.1.1.65 | Annotation_Ak83.CDS.11734 | -
rxn10207_c0: isotetradecanoyl-glycerol-3-phosphate O-acyltransferase | Glycerol-3-phosphate + fa1coa => CoA + 1-isotetradecanoyl-sn-glycerol 3-phosphate | cytosol | 2.3.1.15 | Annotation_Ak83.CDS.4740 and Annotation_Ak83.CDS.11835 | -
rxn10216_c0: isotetradecanoyl-1-acylglycerol-3-phosphate O-acyltransferase | fa1coa + 1-isotetradecanoyl-sn-glycerol 3-phosphate => CoA + 1,2-diisotetradecanoyl-sn-glycerol 3-phosphate | cytosol | 2.3.1.51 | Annotation_Ak83.CDS.10945 or Annotation_Ak83.CDS.10858 | -
rxn10255_c0: isotetradecanoyl-Diacylglycerol kinase | ATP + 1,2-Diisotetradecanoyl-sn-glycerol <=> ADP + 1,2-diisotetradecanoyl-sn-glycerol 3-phosphate | cytosol | 2.7.1.107 | Annotation_Ak83.CDS.12604 | -
rxn10222_c0: isotetradecanoyl-phosphatidate cytidylyltransferase | 1,2-diisotetradecanoyl-sn-glycerol 3-phosphate + CTP <=> PPi + CDP-1,2-diisotetradecanoylglycerol | cytosol | 2.7.7.41 | Annotation_Ak83.CDS.10946 or Annotation_Ak83.CDS.12121 | -
rxn10228_c0: isotetradecanoyl-CDPdiacylglycerol-serine O-phosphatidyltransferase | L-Serine + CDP-1,2-diisotetradecanoylglycerol => H+ + CMP + Diisotetradecanoylphosphatidylserine | cytosol | 2.7.8.8 | Annotation_Ak83.CDS.11735 | -
rxn10234_c0: isotetradecanoyl-phosphatidylserine decarboxylase | 2 H+ + Diisotetradecanoylphosphatidylserine <=> CO2 + Diisotetradecanoylphosphatidylethanolamine | cytosol | 4.1.1.65 | Annotation_Ak83.CDS.11734 | -
rxn10261_c0: isotetradecanoyl-CDPdiacylglycerol:sn-glycerol-3-phosphate 3-phosphatidyltransferase | Glycerol-3-phosphate + CDP-1,2-diisotetradecanoylglycerol <=> CMP + Diisotetradecanoylphosphatidylglycerophosphate | cytosol | 2.7.8.5 | Annotation_Ak83.CDS.10944 or Annotation_Ak83.CDS.11783 | -
rxn10267_c0: isotetradecanoyl-Phosphatidylglycerophosphate phosphohydrolase | H2O + Diisotetradecanoylphosphatidylglycerophosphate => H+ + Phosphate + Diisotetradecanoylphosphatidylglycerol | cytosol | 3.1.3.27 | Annotation_Ak83.CDS.14113 | -
rxn10208_c0: isopentadecanoyl-glycerol-3-phosphate O-acyltransferase | Glycerol-3-phosphate + fa3coa => CoA + 1-isopentadecanoyl-sn-glycerol 3-phosphate | cytosol | 2.3.1.15 | Annotation_Ak83.CDS.4740 and Annotation_Ak83.CDS.11835 | -
rxn10217_c0: isopentadecanoyl-1-acylglycerol-3-phosphate O-acyltransferase | fa3coa + 1-isopentadecanoyl-sn-glycerol 3-phosphate => CoA + 1,2-diisopentadecanoyl-sn-glycerol 3-phosphate | cytosol | 2.3.1.51 | Annotation_Ak83.CDS.10945 or Annotation_Ak83.CDS.10858 | -
rxn10256_c0: isopentadecanoyl-Diacylglycerol kinase | ATP + 1,2-Diisopentadecanoyl-sn-glycerol <=> ADP + 1,2-diisopentadecanoyl-sn-glycerol 3-phosphate | cytosol | 2.7.1.107 | Annotation_Ak83.CDS.12604 | -
rxn10223_c0: isopentadecanoyl-phosphatidate cytidylyltransferase | 1,2-diisopentadecanoyl-sn-glycerol 3-phosphate + CTP <=> PPi + CDP-1,2-diisopentadecanoylglycerol | cytosol | 2.7.7.41 | Annotation_Ak83.CDS.10946 or Annotation_Ak83.CDS.12121 | -
rxn10229_c0: isopentadecanoyl-CDPdiacylglycerol-serine O-phosphatidyltransferase | L-Serine + CDP-1,2-diisopentadecanoylglycerol => H+ + CMP + Diisopentadecanoylphosphatidylserine | cytosol | 2.7.8.8 | Annotation_Ak83.CDS.11735 | -
rxn10235_c0: isopentadecanoyl-phosphatidylserine decarboxylase | 2 H+ + Diisopentadecanoylphosphatidylserine <=> CO2 + Diisopentadecanoylphosphatidylethanolamine | cytosol | 4.1.1.65 | Annotation_Ak83.CDS.11734 | -
rxn10262_c0: isopentadecanoyl-CDPdiacylglycerol:sn-glycerol-3-phosphate 3-phosphatidyltransferase | Glycerol-3-phosphate + CDP-1,2-diisopentadecanoylglycerol <=> CMP + Diisopentadecanoylphosphatidylglycerophosphate | cytosol | 2.7.8.5 | Annotation_Ak83.CDS.10944 or Annotation_Ak83.CDS.11783 | -
rxn10268_c0: isopentadecanoyl-Phosphatidylglycerophosphate phosphohydrolase | H2O + Diisopentadecanoylphosphatidylglycerophosphate => H+ + Phosphate + Diisopentadecanoylphosphatidylglycerol | cytosol | 3.1.3.27 | Annotation_Ak83.CDS.14113 | -
rxn10209_c0: anteisopentadecanoyl-glycerol-3-phosphate O-acyltransferase | Glycerol-3-phosphate + fa4coa => CoA + 1-anteisopentadecanoyl-sn-glycerol 3-phosphate | cytosol | 2.3.1.15 | Annotation_Ak83.CDS.4740 and Annotation_Ak83.CDS.11835 | -
rxn10218_c0: anteisopentadecanoyl-1-acylglycerol-3-phosphate O-acyltransferase | fa4coa + 1-anteisopentadecanoyl-sn-glycerol 3-phosphate => CoA + 1,2-dianteisopentadecanoyl-sn-glycerol 3-phosphate | cytosol | 2.3.1.51 | Annotation_Ak83.CDS.10945 or Annotation_Ak83.CDS.10858 | -
rxn10257_c0: anteisopentadecanoyl-Diacylglycerol kinase | ATP + 1,2-Dianteisopentadecanoyl-sn-glycerol <=> ADP + 1,2-dianteisopentadecanoyl-sn-glycerol 3-phosphate | cytosol | 2.7.1.107 | Annotation_Ak83.CDS.12604 | -
rxn10224_c0: anteisopentadecanoyl-phosphatidate cytidylyltransferase | 1,2-dianteisopentadecanoyl-sn-glycerol 3-phosphate + CTP <=> PPi + CDP-1,2-dianteisopentadecanoylglycerol | cytosol | 2.7.7.41 | Annotation_Ak83.CDS.10946 or Annotation_Ak83.CDS.12121 | -
rxn10230_c0: anteisopentadecanoyl-CDPdiacylglycerol-serine O-phosphatidyltransferase | L-Serine + CDP-1,2-dianteisopentadecanoylglycerol => H+ + CMP + Dianteisopentadecanoylphosphatidylserine | cytosol | 2.7.8.8 | Annotation_Ak83.CDS.11735 | -
rxn10236_c0: anteisopentadecanoyl-phosphatidylserine decarboxylase | 2 H+ + Dianteisopentadecanoylphosphatidylserine <=> CO2 + Dianteisopentadecanoylphosphatidylethanolamine | cytosol | 4.1.1.65 | Annotation_Ak83.CDS.11734 | -
rxn10263_c0: anteisopentadecanoyl-CDPdiacylglycerol:sn-glycerol-3-phosphate 3-phosphatidyltransferase | Glycerol-3-phosphate + CDP-1,2-dianteisopentadecanoylglycerol <=> CMP + Dianteisopentadecanoylphosphatidylglycerophosphate | cytosol | 2.7.8.5 | Annotation_Ak83.CDS.10944 or Annotation_Ak83.CDS.11783 | -
rxn10269_c0: anteisopentadecanoyl-Phosphatidylglycerophosphate phosphohydrolase | H2O + Dianteisopentadecanoylphosphatidylglycerophosphate => H+ + Phosphate + Dianteisopentadecanoylphosphatidylglycerol | cytosol | 3.1.3.27 | Annotation_Ak83.CDS.14113 | -
rxn10210_c0: isohexadecanoyl-glycerol-3-phosphate O-acyltransferase | Glycerol-3-phosphate + fa6coa => CoA + 1-isohexadecanoyl-sn-glycerol 3-phosphate | cytosol | 2.3.1.15 | Annotation_Ak83.CDS.4740 and Annotation_Ak83.CDS.11835 | -
rxn10219_c0: isohexadecanoyl-1-acylglycerol-3-phosphate O-acyltransferase | fa6coa + 1-isohexadecanoyl-sn-glycerol 3-phosphate => CoA + 1,2-diisohexadecanoyl-sn-glycerol 3-phosphate | cytosol | 2.3.1.51 | Annotation_Ak83.CDS.10945 or Annotation_Ak83.CDS.10858 | -
rxn10258_c0: isohexadecanoyl-Diacylglycerol kinase | ATP + 1,2-Diisohexadecanoyl-sn-glycerol <=> ADP + 1,2-diisohexadecanoyl-sn-glycerol 3-phosphate | cytosol | 2.7.1.107 | Annotation_Ak83.CDS.12604 | -
rxn10225_c0: isohexadecanoyl-phosphatidate cytidylyltransferase | 1,2-diisohexadecanoyl-sn-glycerol 3-phosphate + CTP <=> PPi + CDP-1,2-diisohexadecanoylglycerol | cytosol | 2.7.7.41 | Annotation_Ak83.CDS.10946 or Annotation_Ak83.CDS.12121 | -
rxn10231_c0: isohexadecanoyl-CDPdiacylglycerol-serine O-phosphatidyltransferase | L-Serine + CDP-1,2-diisohexadecanoylglycerol => H+ + CMP + Diisohexadecanoylphosphatidylserine | cytosol | 2.7.8.8 | Annotation_Ak83.CDS.11735 | -
rxn10237_c0: isohexadecanoyl-phosphatidylserine decarboxylase | 2 H+ + Diisohexadecanoylphosphatidylserine <=> CO2 + Diisohexadecanoylphosphatidylethanolamine | cytosol | 4.1.1.65 | Annotation_Ak83.CDS.11734 | -
rxn10264_c0: isohexadecanoyl-CDPdiacylglycerol:sn-glycerol-3-phosphate 3-phosphatidyltransferase | Glycerol-3-phosphate + CDP-1,2-diisohexadecanoylglycerol <=> CMP + Diisohexadecanoylphosphatidylglycerophosphate | cytosol | 2.7.8.5 | Annotation_Ak83.CDS.10944 or Annotation_Ak83.CDS.11783 | -
rxn10270_c0: isohexadecanoyl-Phosphatidylglycerophosphate phosphohydrolase | H2O + Diisohexadecanoylphosphatidylglycerophosphate => H+ + Phosphate + Diisohexadecanoylphosphatidylglycerol | cytosol | 3.1.3.27 | Annotation_Ak83.CDS.14113 | -
rxn08809_c0: Lysophospholipase L1 (2-acylglycerophosphoethanolamine, n-C18:1) (periplasm) | H2O + L-2-Lysophosphatidylethanolamine <=> H+ + octadecenoate + Glycerophosphoethanolamine | cytosol | 3.1.1.5 | Annotation_Ak83.CDS.13685 or Annotation_Ak83.CDS.12991 | -
rxn08803_c0: Lysophospholipase L1 (2-acylglycerophosphoethanolamine, n-C12:0) (periplasm) | H2O + 1-Acyl-sn-glycero-3-phosphoethanolamine dodecanoyl <=> H+ + Glycerophosphoethanolamine + ddca | cytosol | 3.1.1.5 | Annotation_Ak83.CDS.13685 or Annotation_Ak83.CDS.12991 | -
rxn08804_c0: Lysophospholipase L1 (2-acylglycerophosphoethanolamine, n-C14:0) (periplasm) | H2O + 1-Acyl-sn-glycero-3-phosphoethanolamine tetradecanoyl <=> H+ + Myristic acid + Glycerophosphoethanolamine | cytosol | 3.1.1.5 | Annotation_Ak83.CDS.13685 or Annotation_Ak83.CDS.12991 | -
rxn08805_c0: Lysophospholipase L1 (2-acylglycerophosphoethanolamine, n-C14:1) (periplasm) | H2O + 1-Acyl-sn-glycero-3-phosphoethanolamine tetradec-7-enoyl <=> tetradecenoate + H+ + Glycerophosphoethanolamine | cytosol | 3.1.1.5 | Annotation_Ak83.CDS.13685 or Annotation_Ak83.CDS.12991 | -
rxn08806_c0: Lysophospholipase L1 (2-acylglycerophosphoethanolamine, n-C16:0) (periplasm) | H2O + 1-Acyl-sn-glycero-3-phosphoethanolamine hexadecanoyl <=> H+ + Palmitate + Glycerophosphoethanolamine | cytosol | 3.1.1.5 | Annotation_Ak83.CDS.13685 or Annotation_Ak83.CDS.12991 | -
rxn08813_c0: Lysophospholipase L1 (2-acylglycerophosphoglycerol, n-C16:0) (periplasm) | H2O + 1-Acyl-sn-glycero-3-phosphoglycerol hexadecanoyl <=> H+ + Palmitate + Glycerophosphoglycerol | cytosol | 3.1.1.5 | Annotation_Ak83.CDS.13685 or Annotation_Ak83.CDS.12991 | -
rxn08841_c0: Lysophospholipase L2 (2-acylglycerophosphoethanolamine, n-C16:0) | H2O + 2-Acyl-sn-glycero-3-phosphoethanolamine (n-C16:0) <=> H+ + Palmitate + Glycerophosphoethanolamine | cytosol | 3.1.1.5 | Annotation_Ak83.CDS.13685 or Annotation_Ak83.CDS.12991 | -
rxn08848_c0: Lysophospholipase L2 (2-acylglycerophosphoglycerol, n-C16:0) | H2O + 2-Acyl-sn-glycero-3-phosphoglycerol hexadecanoyl <=> H+ + Palmitate + Glycerophosphoglycerol | cytosol | 3.1.1.5 | Annotation_Ak83.CDS.13685 or Annotation_Ak83.CDS.12991 | -
rxn08669_c0: Glycerophosphodiester phosphodiesterase (Glycerophosphoglycerol) | H2O + Glycerophosphoglycerol => Glycerol + Glycerol-3-phosphate | cytosol | 3.1.4.46 | Annotation_Ak83.CDS.11801 or Annotation_Ak83.CDS.12113 or Annotation_Ak83.CDS.13827 or Annotation_Ak83.CDS.11689 | -
rxn08810_c0: Lysophospholipase L1 (2-acylglycerophosphoglycerol, n-C12:0) (periplasm) | H2O + 1-Acyl-sn-glycero-3-phosphoglycerol dodecanoyl <=> H+ + Glycerophosphoglycerol + ddca | cytosol | 3.1.1.5 | Annotation_Ak83.CDS.13685 or Annotation_Ak83.CDS.12991 | -
rxn08838_c0: Lysophospholipase L2 (2-acylglycerophosphoethanolamine, n-C12:0) | H2O + 2-Acyl-sn-glycero-3-phosphoethanolamine dodecanoyl <=> H+ + Glycerophosphoethanolamine + ddca | cytosol | 3.1.1.5 | Annotation_Ak83.CDS.13685 or Annotation_Ak83.CDS.12991 | -
rxn08807_c0: Lysophospholipase L1 (2-acylglycerophosphoethanolamine, n-C16:1) (periplasm) | H2O + 1-Acyl-sn-glycero-3-phosphoethanolamine hexadec-9-enoyl <=> H+ + Glycerophosphoethanolamine + hexadecenoate | cytosol | 3.1.1.5 | Annotation_Ak83.CDS.13685 or Annotation_Ak83.CDS.12991 | -
rxn08839_c0: Lysophospholipase L2 (2-acylglycerophosphoethanolamine, n-C14:0) | H2O + 2-Acyl-sn-glycero-3-phosphoethanolamine tetradecanoyl <=> H+ + Myristic acid + Glycerophosphoethanolamine | cytosol | 3.1.1.5 | Annotation_Ak83.CDS.13685 or Annotation_Ak83.CDS.12991 | -
rxn08842_c0: Lysophospholipase L2 (2-acylglycerophosphoethanolamine, n-C16:1) | H2O + 2-Acyl-sn-glycero-3-phosphoethanolamine hexadec-9-enoyl <=> H+ + Glycerophosphoethanolamine + hexadecenoate | cytosol | 3.1.1.5 | Annotation_Ak83.CDS.13685 or Annotation_Ak83.CDS.12991 | -
rxn08843_c0: Lysophospholipase L2 (2-acylglycerophosphoethanolamine, n-C18:0) | H2O + 2-Acyl-sn-glycero-3-phosphoethanolamine (n-C18:0) <=> H+ + Glycerophosphoethanolamine + ocdca | cytosol | 3.1.1.5 | Annotation_Ak83.CDS.13685 or Annotation_Ak83.CDS.12991 | -
rxn08844_c0: Lysophospholipase L2 (2-acylglycerophosphoethanolamine, n-C18:1) | H2O + 2-Acyl-sn-glycero-3-phosphoethanolamine octadec-11-enoyl <=> H+ + octadecenoate + Glycerophosphoethanolamine | cytosol | 3.1.1.5 | Annotation_Ak83.CDS.13685 or Annotation_Ak83.CDS.12991 | -
rxn08816_c0: Lysophospholipase L1 (2-acylglycerophosphoglycerol, n-C18:1) (periplasm) | H2O + 1-Acyl-sn-glycero-3-phosphoglycerol octadec-11-enoyl <=> H+ + octadecenoate + Glycerophosphoglycerol | cytosol | 3.1.1.5 | Annotation_Ak83.CDS.13685 or Annotation_Ak83.CDS.12991 | -
rxn08811_c0: Lysophospholipase L1 (2-acylglycerophosphoglycerol, n-C14:0) (periplasm) | H2O + 1-Acyl-sn-glycero-3-phosphoglycerol tetradecanoyl <=> H+ + Myristic acid + Glycerophosphoglycerol | cytosol | 3.1.1.5 | Annotation_Ak83.CDS.13685 or Annotation_Ak83.CDS.12991 | -
rxn08812_c0: Lysophospholipase L1 (2-acylglycerophosphoglycerol, n-C14:1) (periplasm) | H2O + 1-Acyl-sn-glycero-3-phosphoglycerol tetradec-7-enoyl <=> tetradecenoate + H+ + Glycerophosphoglycerol | cytosol | 3.1.1.5 | Annotation_Ak83.CDS.13685 or Annotation_Ak83.CDS.12991 | -
rxn08814_c0: Lysophospholipase L1 (2-acylglycerophosphoglycerol, n-C16:1) (periplasm) | H2O + 1-Acyl-sn-glycero-3-phosphoglycerol hexadec-9-enoyl <=> H+ + Glycerophosphoglycerol + hexadecenoate | cytosol | 3.1.1.5 | Annotation_Ak83.CDS.13685 or Annotation_Ak83.CDS.12991 | -
rxn08815_c0: Lysophospholipase L1 (2-acylglycerophosphoglycerol, n-C18:0) (periplasm) | H2O + 1-Acyl-sn-glycero-3-phosphoglycerol octadecanoyl <=> H+ + Glycerophosphoglycerol + ocdca | cytosol | 3.1.1.5 | Annotation_Ak83.CDS.13685 or Annotation_Ak83.CDS.12991 | -
rxn08850_c0: Lysophospholipase L2 (2-acylglycerophosphoglycerol, n-C18:0) | H2O + 2-Acyl-sn-glycero-3-phosphoglycerol octadecanoyl <=> H+ + Glycerophosphoglycerol + ocdca | cytosol | 3.1.1.5 | Annotation_Ak83.CDS.13685 or Annotation_Ak83.CDS.12991 | -
rxn08845_c0: Lysophospholipase L2 (2-acylglycerophosphoglycerol, n-C12:0) | H2O + 2-Acyl-sn-glycero-3-phosphoglycerol dodecanoyl <=> H+ + Glycerophosphoglycerol + ddca | cytosol | 3.1.1.5 | Annotation_Ak83.CDS.13685 or Annotation_Ak83.CDS.12991 | -
rxn08846_c0: Lysophospholipase L2 (2-acylglycerophosphoglycerol, n-C14:0) | H2O + 2-Acyl-sn-glycero-3-phosphoglycerol tetradecanoyl <=> H+ + Myristic acid + Glycerophosphoglycerol | cytosol | 3.1.1.5 | Annotation_Ak83.CDS.13685 or Annotation_Ak83.CDS.12991 | -
rxn08849_c0: Lysophospholipase L2 (2-acylglycerophosphoglycerol, n-C16:1) | H2O + 2-Acyl-sn-glycero-3-phosphoglycerol hexadec-9-enoyl <=> H+ + Glycerophosphoglycerol + hexadecenoate | cytosol | 3.1.1.5 | Annotation_Ak83.CDS.13685 or Annotation_Ak83.CDS.12991 | -
rxn08851_c0: Lysophospholipase L2 (2-acylglycerophosphoglycerol, n-C18:1) | H2O + 2-Acyl-sn-glycero-3-phosphoglycerol octadec-11-enoyl <=> H+ + octadecenoate + Glycerophosphoglycerol | cytosol | 3.1.1.5 | Annotation_Ak83.CDS.13685 or Annotation_Ak83.CDS.12991 | -
rxn09448_c0: fatty-acid--CoA ligase (octadecenoate) | CoA + H+ + ATP + octadecenoate => PPi + AMP + Octadecenoyl-CoA | cytosol | - | (Annotation_Ak83.CDS.11774 or Annotation_Ak83.CDS.10941 or Annotation_Ak83.CDS.11411 or Annotation_Ak83.CDS.12411) or (Annotation_Ak83.CDS.10657 or Annotation_Ak83.CDS.9022) | -
rxn09450_c0: fatty-acid--CoA ligase (hexadecenoate), peroxisomal | CoA + H+ + ATP + hexadecenoate => PPi + AMP + Hexadecenoyl-CoA | cytosol | - | (Annotation_Ak83.CDS.11774 or Annotation_Ak83.CDS.10941 or Annotation_Ak83.CDS.11411 or Annotation_Ak83.CDS.12411) or (Annotation_Ak83.CDS.10657 or Annotation_Ak83.CDS.9022) | -
rxn10213_c0: stearoyl-1-acylglycerol-3-phosphate O-acyltransferase | 1-octadecanoyl-sn-glycerol 3-phosphate + strcoa => CoA + 1,2-dioctadecanoyl-sn-glycerol 3-phosphate | cytosol | 2.3.1.51 | Annotation_Ak83.CDS.10945 or Annotation_Ak83.CDS.10858 | -
rxn07991: 3-oxoacyl-[acyl-carrier-protein] reductase (n-C16:1) | NADPH + H+ + 3-oxo-cis-palm-9-eoyl-[acyl-carrier protein] <=> NADP + (R)-3-hydroxy-cis-palm-9-eoyl-[acyl-carrier protein] | cytosol | 1.1.1.100 | Annotation_Ak83.CDS.8905 | -
rxnNDBS1: 3-hydroxyacyl-[acyl-carrier-protein] dehydratase (n-C16:1) | (R)-3-hydroxy-cis-palm-9-eoyl-[acyl-carrier protein] <=> H2O + cpdNFIM1 | cytosol | - | Annotation_Ak83.CDS.8905 | -
rxn08708_c0: LPS heptose kinase I (LPS core synthesis) | ATP + heptosyl-heptosyl-kdo2-lipidA => ADP + phospho-heptosyl-heptosyl-kdo2-lipidA | cytosol | - | unknown gene | -
rxn08712_c0: heptosyltransferase III (LPS core synthesis) | ADP-L-glycero-D-manno-heptose + phospho-heptosyl-heptosyl-kdo2-lipidA => ADP + heptosyl-phospho-heptosyl-heptosyl-kdo2-lipidA | cytosol | - | unknown gene | -
rxn08709_c0: LPS heptose kinase II (LPS core synthesis) | ATP + heptosyl-phospho-heptosyl-heptosyl-kdo2-lipidA => ADP + phospho-heptosyl-phospho-heptosyl-heptosyl-kdo2-lipidA | cytosol | - | unknown gene | -
rxn08954_c0: 3-deoxy-D-manno-octulosonic acid transferase III (LPS core biosynthesis) | CMP-KDO + phospho-heptosyl-phospho-heptosyl-heptosyl-kdo2-lipidA => CMP + kdo-phospho-heptosyl-phospho-heptosyl-heptosyl-kdo2-lipidA | cytosol | - | unknown gene | -
rxn09225_c0: rhamnosyltransferase I (LPS core biosynthesis) | kdo-phospho-heptosyl-phospho-heptosyl-heptosyl-kdo2-lipidA + dTDP-rhamnose => inner core oligosaccharide lipid A + dTDP | cytosol | - | unknown gene | -
rxn10060_c0: NAD kinase (dTTP) | NAD + TTP <=> NADP + dTDP | cytosol | 2.7.1.23 | Annotation_Ak83.CDS.11942 or (Annotation_Ak83.CDS.8996 or Annotation_Ak83.CDS.9056) | -
rxn08618_c0: glucosyltransferase I (LPS core synthesis) | UDP-glucose + inner core oligosaccharide lipid A => UDP + glucosyl-inner core oligosaccharide lipid A | cytosol | - | Annotation_Ak83.CDS.12283 or Annotation_Ak83.CDS.12284 or Annotation_Ak83.CDS.12285 | -